KBase model GCF_000091785.1: Alanine, aspartate and glutamate metabolism
Organism: Legionella longbeachae NSW150
15 reactions and 20 genes.
The model file names no subsystems; reactions are grouped by the subsystem or pathway that their identifiers have in BiGG, VMH, KEGG or MetaCyc, so a group may be only a fragment of its pathway.

- H2O + O2 + L-Aspartate -> NH3 + H2O2 + Oxaloacetate in the cytosol. L-Aspartic acid:oxygen oxidoreductase (deaminating) (EC 1.4.3.16, 1.4.3.2), encoded by nadB [LLO_RS10470]. KEGG R00357.
- 2-Oxoglutarate + L-Aspartate <-> L-Glutamate + Oxaloacetate in the cytosol. L-Aspartate:2-oxoglutarate aminotransferase (EC 2.6.1.1), encoded by LLO_RS16910 and LLO_RS17210. KEGG R00355.
- L-Glutamine + D-fructose-6-phosphate <-> L-Glutamate + D-Glucosamine phosphate in the cytosol. L-glutamine:D-fructose-6-phosphate isomerase (deaminating) (EC 2.6.1.16), encoded by glmS [LLO_RS01090]. KEGG R00768.
- 2 H2O + NAD + 1-Pyrroline-5-carboxylate <-> NADH + L-Glutamate + H+ in the cytosol. (S)-1-pyrroline-5-carboxylate:NAD+ oxidoreductase (EC 1.5.1.12), encoded by putA [LLO_RS08675]. KEGG R00707.
- H2O + NAD + L-Glutamate <-> NADH + NH3 + 2-Oxoglutarate + H+ in the cytosol. L-Glutamate:NAD+ oxidoreductase (deaminating) (EC 1.4.1.2, 1.4.1.3, 1.4.1.4), encoded by LLO_RS04095 and LLO_RS09205. KEGG R00243.
- NADP + 2 L-Glutamate <-> NADPH + 2-Oxoglutarate + L-Glutamine + H+ in the cytosol. L-Glutamate:NADP+ oxidoreductase (transaminating) (EC 1.4.1.13), encoded by LLO_RS08950 and LLO_RS12005. KEGG R00114.
- H2O + ATP + L-Aspartate + L-Glutamine -> PPi + AMP + L-Glutamate + 2 H+ + L-Asparagine in the cytosol. L-aspartate:L-glutamine amido-ligase (AMP-forming) (EC 6.3.5.4), encoded by LLO_RS09590 and LLO_RS16225. KEGG R00578.
- ATP + NH3 + L-Glutamate -> ADP + Phosphate + L-Glutamine + H+ in the cytosol. L-Glutamate:ammonia ligase (ADP-forming) (EC 6.3.1.2), encoded by glnA [LLO_RS07425]. KEGG R00253.
- H2O + L-Glutamine -> NH3 + L-Glutamate in the cytosol. L-Glutamine amidohydrolase (EC 3.5.1.2, 3.5.1.38, 6.3.5.4), encoded by glsA [LLO_RS15880] or LLO_RS04285. KEGG R00256.
- L-Glutamate + H+ -> CO2 + GABA in the cytosol. L-glutamate 1-carboxy-lyase (4-aminobutanoate-forming) (EC 4.1.1.15), encoded by LLO_RS15130. KEGG R00261.
- ATP + NH3 + L-Aspartate -> PPi + AMP + 2 H+ + L-Asparagine in the cytosol. L-Aspartate:ammonia ligase (AMP-forming) (EC 6.3.1.1, 6.3.5.4), encoded by asnA [LLO_RS03550]. KEGG R00483.
- H2O + NAD + 4-Oxobutanoate -> NADH + Succinate + 2 H+ in the cytosol. Succinate-semialdehyde:NAD+ oxidoreductase (EC 1.2.1.16, 1.2.1.24), encoded by LLO_RS09210. KEGG R00713.
- H2O + NAD + L-Alanine <-> NADH + NH3 + Pyruvate + H+ in the cytosol. L-Alanine:NAD+ oxidoreductase (deaminating) (EC 1.4.1.1), encoded by ald [LLO_RS04465]. KEGG R00396.
- ATP + L-Aspartate + Citrulline <-> PPi + AMP + 2 H+ + L-Argininosuccinate in the cytosol. L-Citrulline:L-aspartate ligase (AMP-forming) (EC 6.3.4.5), encoded by LLO_RS11575. KEGG R01954.
- L-Argininosuccinate <-> L-Arginine + Fumarate in the cytosol. 2-(Nomega-L-arginino)succinate arginine-lyase (fumarate-forming) (EC 4.3.2.1), encoded by argH [LLO_RS11570]. KEGG R01086.